Reactions with no subsystem in Saccharomyces cerevisiae S288C (part 83 of 132)
Subsystem of modelSCE_Amylase (edkerk/pcSecYeastSpecies), a genome-scale metabolic model of Saccharomyces cerevisiae S288C. It holds 21266 reactions and 874 genes.

16510. r_YLR209C_subunit_degradation
   404 H2O + 404 ATP + YLR209C_subunit -> 404 H+ + 404 phosphate + 17 L-glutamate + 11 L-methionine + 23 L-alanine + 7 L-glutamine + 404 ADP + 13 L-aspartate + 28 L-glycine + 14 L-arginine + 17 L-asparagine + 19 L-serine + 5 L-cysteine + 10 L-histidine + 19 L-isoleucine + 21 L-proline + 20 L-threonine + 2 L-tryptophan + 7 L-tyrosine + 33 L-leucine + 15 L-lysine + 10 L-phenylalanine + 21 L-valine  (cytoplasm)

16511. YLR214W signal peptide recognition (YLR214W_co_translation_TC_sec_SRPC_complex)
   YLR214W_peptide -> YLR214W_translocate_1  (cytoplasm)

16512. YLR214W signal peptide recognition (YLR214W_co_translation_TC_sec_SRC_complex)
   YLR214W_translocate_1 -> YLR214W_translocate_2  (cytoplasm)

16513. Biding of YLR214W-SRPC-SRC to the translocator SEC61C SRCPC and SRC dissociation (YLR214W_co_translation_TC_sec_SEC61C_complex)
   2 H2O + 2 GTP + YLR214W_translocate_2 -> H+ + 2 phosphate + 2 GDP + YLR214W_translocate_3  (cytoplasm)

16514. Biding of YLR214W-SRPC-SRC to the translocator SEC61C alternative SRCPC and SRC dissociation (YLR214W_co_translation_TC_sec_SSH1C_complex)
   2 H2O + 2 GTP + YLR214W_translocate_2 -> H+ + 2 phosphate + 2 GDP + YLR214W_translocate_3  (cytoplasm)

16515. YLR214W_ERNG_NG_OSTC_complex ER N-glycosylation (YLR214W_ERNG_NG_sec_OSTC_complex)
   3 Glucose(3)Mannose(9)GlucoseNAc(2)-PP-dolichol + YLR214W -> 3 dolichyl phosphate + YLR214W_G3M9  (endoplasmic reticulum)

16516. YLR214W_ERNG_FLI_NG_Cwh41p_complex ER Glycan trimming I (YLR214W_ERNG_FLI_NG_sec_Cwh41p_complex)
   3 H2O + YLR214W_G3M9 -> 3 D-glucose + YLR214W_G2M9  (endoplasmic reticulum)

16517. YLR214W_ERNG_FLII_NG_Rot2p_complex ER Glycan trimming II (YLR214W_ERNG_FLII_NG_sec_Rot2p_complex)
   3 H2O + YLR214W_G2M9 -> 3 D-glucose + YLR214W_G1M9  (endoplasmic reticulum)

16518. YLR214W_ERNG_FLIII_NG_Rot2p_complex ER Glycan trimming III (YLR214W_ERNG_FLIII_NG_sec_Rot2p_complex)
   3 H2O + YLR214W_G1M9 -> 3 D-glucose + YLR214W_M9  (endoplasmic reticulum)

16519. YLR214W_ERNG_FLIV_NG_Mns1p_complex ER demanosylation I (YLR214W_ERNG_FLIV_NG_sec_Mns1p_complex)
   3 H2O + YLR214W_M9 -> 3 D-mannose + YLR214W_M8  (endoplasmic reticulum)

16520. YLR214W_M8_COPII_TransM_ERGL1B_sec_Sec12p_Sar1p_Sec23p_Sec24p_Bet1p_Bos1p_complex Pre budding complex forming for soluble proteins (YLR214W_COPII_TransM_ERGL1B_sec_Sec12p_Sar1p_Sec23p_Sec24p_Bet1p_Bos1p_complex)
   H2O + GTP + YLR214W_M8 -> H+ + phosphate + GDP + YLR214W_M8_COP_coated  (endoplasmic reticulum)

16521. YLR214W M9 ERAD misfold sec Kar2p complex (YLR214W_misfold_ERAD_sec_Kar2p_complex)
   17 H2O + 17 ATP + YLR214W_M9 -> 17 H+ + 17 phosphate + 17 ADP + YLR214W_M9_misf  (endoplasmic reticulum)

16522. YLR214W M9 ERAD2B (YLR214W_ERAD2B)
   YLR214W_M9_misf -> YLR214W_M9_misf_G1  (endoplasmic reticulum)

16523. YLR214W_M9_ER demanosylation_s_ERAD3A_sec_Mns1p_complex (YLR214W_ERAD3A_sec_Mns1p_complex)
   3 H2O + YLR214W_M9_misf_G1 -> 3 D-mannose + YLR214W_M9_misf_G2  (endoplasmic reticulum)

16524. YLR214W_M9_ERNG_FL_NG_Htm1p_Pdi1P complex ER demanosylation (YLR214W_ERAD4A_sec_Mnl1p_Pdi1p_complex)
   3 H2O + YLR214W_M9_misf_G2 -> 3 D-mannose + YLR214W_M9_misf_G3  (endoplasmic reticulum)

16525. YLR214W M9 GPImisfoldII (YLR214W_ERAD5B)
   YLR214W_M9_misf_G3 -> YLR214W_M9_misf_G4  (endoplasmic reticulum)

16526. YLR214W_M9_Survaliancecplx formation of misfoled protein_Yos9p_Hrd3p_Hrd1p_Usa1p_Der1p (YLR214W_ERADL_sec_Cue1p_Ubc6p_Ubc7p_Yos9p_Hrd1p_Hrd3p_Der1p_Usa1p_complex)
   YLR214W_M9_misf_G4 -> YLR214W_M9_misf_G5  (endoplasmic reticulum)

16527. YLR214W M9 cycle accumulation (YLR214W_cycle_accumulation)
   YLR214W_M9_misf -> YLR214W_M9_misf2  (endoplasmic reticulum)

16528. YLR214W M9 cycle accumulation sec acc kar2p complex (YLR214W_cycle_accumulation_sec_acc_Kar2p_complex)
   170 H2O + 170 ATP + YLR214W_M9_misf2 -> 170 H+ + 170 phosphate + 170 ADP + YLR214W_M9_misfolding_acc  (endoplasmic reticulum)

16529. YLR231C folding into c (YLR231C_folding_c)
   YLR231C_peptide -> YLR231C_folding  (cytoplasm)

16530. YLR231C Misfolding (YLR231C_misfold_c)
   YLR231C_folding -> YLR231C_misfolding  (cytoplasm)

16531. YLR231C Misfolding (YLR231C_degradation_misfolding_c)
   YLR231C_misfolding -> YLR231C_subunit  (cytoplasm)

16532. r_YLR231C_subunit_degradation
   588 H2O + 588 ATP + YLR231C_subunit -> 588 H+ + 588 phosphate + 32 L-glutamate + 9 L-methionine + 30 L-alanine + 13 L-glutamine + 588 ADP + 27 L-aspartate + 29 L-glycine + 17 L-arginine + 22 L-asparagine + 30 L-serine + 7 L-cysteine + 12 L-histidine + 27 L-isoleucine + 30 L-proline + 21 L-threonine + 7 L-tryptophan + 19 L-tyrosine + 49 L-leucine + 24 L-lysine + 24 L-phenylalanine + 25 L-valine  (cytoplasm)

16533. YLR237W_Post_translation_PSTA_sec_RAC_complex
   YLR237W_peptide -> YLR237W_translocate_1  (cytoplasm)

16534. YLR237W_Post_translation_PSTA_sec_Ssa1_Ydj1_Snl1_complex
   H2O + ATP + YLR237W_translocate_1 -> H+ + phosphate + ADP + YLR237W_translocate_2  (cytoplasm)

16535. YLR237W_Post_translation_PSTA_sec_SEC61SEC63C_complex
   YLR237W_translocate_2 -> YLR237W_translocate_3  (cytoplasm)

16536. YLR240W_Post_translation_PSTA_sec_RAC_complex
   YLR240W_peptide -> YLR240W_translocate_1  (cytoplasm)

16537. YLR240W_Post_translation_PSTA_sec_Ssa1_Ydj1_Snl1_complex
   H2O + ATP + YLR240W_translocate_1 -> H+ + phosphate + ADP + YLR240W_translocate_2  (cytoplasm)

16538. YLR240W_Post_translation_PSTA_sec_SEC61SEC63C_complex
   YLR240W_translocate_2 -> YLR240W_translocate_3  (cytoplasm)

16539. YLR242C_Post_translation_PSTA_sec_RAC_complex
   YLR242C_peptide -> YLR242C_translocate_1  (cytoplasm)

16540. YLR242C_Post_translation_PSTA_sec_Ssa1_Ydj1_Snl1_complex
   H2O + ATP + YLR242C_translocate_1 -> H+ + phosphate + ADP + YLR242C_translocate_2  (cytoplasm)

16541. YLR242C_Post_translation_PSTA_sec_SEC61SEC63C_complex
   YLR242C_translocate_2 -> YLR242C_translocate_3  (cytoplasm)

16542. YLR242C_ERNG_NG_OSTC_complex ER N-glycosylation (YLR242C_ERNG_NG_sec_OSTC_complex)
   Glucose(3)Mannose(9)GlucoseNAc(2)-PP-dolichol + YLR242C -> dolichyl phosphate + YLR242C_G3M9  (endoplasmic reticulum)

16543. YLR242C_ERNG_FLI_NG_Cwh41p_complex ER Glycan trimming I (YLR242C_ERNG_FLI_NG_sec_Cwh41p_complex)
   H2O + YLR242C_G3M9 -> D-glucose + YLR242C_G2M9  (endoplasmic reticulum)

16544. YLR242C_ERNG_FLII_NG_Rot2p_complex ER Glycan trimming II (YLR242C_ERNG_FLII_NG_sec_Rot2p_complex)
   H2O + YLR242C_G2M9 -> D-glucose + YLR242C_G1M9  (endoplasmic reticulum)

16545. YLR242C_ERNG_FLIII_NG_Rot2p_complex ER Glycan trimming III (YLR242C_ERNG_FLIII_NG_sec_Rot2p_complex)
   H2O + YLR242C_G1M9 -> D-glucose + YLR242C_M9  (endoplasmic reticulum)

16546. YLR242C_ERNG_FLIV_NG_Mns1p_complex ER demanosylation I (YLR242C_ERNG_FLIV_NG_sec_Mns1p_complex)
   H2O + YLR242C_M9 -> D-mannose + YLR242C_M8  (endoplasmic reticulum)

16547. YLR242C_M8_COPII_TransM_ERGL1B_sec_Sec12p_Sar1p_Sec23p_Sec24p_Bet1p_Bos1p_complex Pre budding complex forming for soluble proteins (YLR242C_COPII_TransM_ERGL1B_sec_Sec12p_Sar1p_Sec23p_Sec24p_Bet1p_Bos1p_complex)
   H2O + GTP + YLR242C_M8 -> H+ + phosphate + GDP + YLR242C_M8_COP_coated  (endoplasmic reticulum)

16548. YLR242C M9 ERAD misfold sec Kar2p complex (YLR242C_misfold_ERAD_sec_Kar2p_complex)
   8 H2O + 8 ATP + YLR242C_M9 -> 8 H+ + 8 phosphate + 8 ADP + YLR242C_M9_misf  (endoplasmic reticulum)

16549. YLR242C M9 ERAD2B (YLR242C_ERAD2B)
   YLR242C_M9_misf -> YLR242C_M9_misf_G1  (endoplasmic reticulum)

16550. YLR242C_M9_ER demanosylation_s_ERAD3A_sec_Mns1p_complex (YLR242C_ERAD3A_sec_Mns1p_complex)
   H2O + YLR242C_M9_misf_G1 -> D-mannose + YLR242C_M9_misf_G2  (endoplasmic reticulum)

16551. YLR242C_M9_ERNG_FL_NG_Htm1p_Pdi1P complex ER demanosylation (YLR242C_ERAD4A_sec_Mnl1p_Pdi1p_complex)
   H2O + YLR242C_M9_misf_G2 -> D-mannose + YLR242C_M9_misf_G3  (endoplasmic reticulum)

16552. YLR242C M9 GPImisfoldII (YLR242C_ERAD5B)
   YLR242C_M9_misf_G3 -> YLR242C_M9_misf_G4  (endoplasmic reticulum)

16553. YLR242C M9 sec Cue1p Ubc6p Ubc7p Hrd1p Hrd3p Der1p complex (YLR242C_ERADM_sec_Cue1p_Ubc6p_Ubc7p_Hrd1p_Hrd3p_Der1p_complex)
   YLR242C_M9_misf_G4 -> YLR242C_M9_misf_G5  (endoplasmic reticulum)

16554. YLR242C M9 ERADM2 sec Cue1p Ubc6p Ubc7p Doa10p complex (YLR242C_ERADM2_sec_Cue1p_Ubc6p_Ubc7p_Doa10p_complex)
   YLR242C_M9_misf_G4 -> YLR242C_M9_misf_G5  (endoplasmic reticulum)

16555. YLR242C M9 cycle accumulation (YLR242C_cycle_accumulation)
   YLR242C_M9_misf -> YLR242C_M9_misf2  (endoplasmic reticulum)

16556. YLR242C M9 cycle accumulation sec acc kar2p complex (YLR242C_cycle_accumulation_sec_acc_Kar2p_complex)
   80 H2O + 80 ATP + YLR242C_M9_misf2 -> 80 H+ + 80 phosphate + 80 ADP + YLR242C_M9_misfolding_acc  (endoplasmic reticulum)

16557. YLR244C_Post_translation_PSTA_sec_RAC_complex
   YLR244C_peptide -> YLR244C_translocate_1  (cytoplasm)

16558. YLR244C_Post_translation_PSTA_sec_Ssa1_Ydj1_Snl1_complex
   H2O + ATP + YLR244C_translocate_1 -> H+ + phosphate + ADP + YLR244C_translocate_2  (cytoplasm)

16559. YLR244C_Post_translation_PSTA_sec_SEC61SEC63C_complex
   YLR244C_translocate_2 -> YLR244C_translocate_3  (cytoplasm)

16560. YLR260W_Post_translation_PSTA_sec_RAC_complex
   YLR260W_peptide -> YLR260W_translocate_1  (cytoplasm)

16561. YLR260W_Post_translation_PSTA_sec_Ssa1_Ydj1_Snl1_complex
   H2O + ATP + YLR260W_translocate_1 -> H+ + phosphate + ADP + YLR260W_translocate_2  (cytoplasm)

16562. YLR260W_Post_translation_PSTA_sec_SEC61SEC63C_complex
   YLR260W_translocate_2 -> YLR260W_translocate_3  (cytoplasm)

16563. YLR285W folding into c (YLR285W_folding_c)
   YLR285W_peptide -> YLR285W_folding  (cytoplasm)

16564. YLR285W Misfolding (YLR285W_misfold_c)
   YLR285W_folding -> YLR285W_misfolding  (cytoplasm)

16565. YLR285W Misfolding (YLR285W_degradation_misfolding_c)
   YLR285W_misfolding -> YLR285W_subunit  (cytoplasm)

16566. r_YLR285W_subunit_degradation
   339 H2O + 339 ATP + YLR285W_subunit -> 339 H+ + 339 phosphate + 24 L-glutamate + 6 L-methionine + 16 L-alanine + 6 L-glutamine + 339 ADP + 17 L-aspartate + 13 L-glycine + 5 L-arginine + 15 L-asparagine + 15 L-serine + L-cysteine + 12 L-histidine + 15 L-isoleucine + 17 L-proline + 11 L-threonine + 4 L-tryptophan + 9 L-tyrosine + 32 L-leucine + 18 L-lysine + 11 L-phenylalanine + 15 L-valine  (cytoplasm)

16567. YLR286C signal peptide recognition (YLR286C_co_translation_TC_sec_SRPC_complex)
   YLR286C_peptide -> YLR286C_translocate_1  (cytoplasm)

16568. YLR286C signal peptide recognition (YLR286C_co_translation_TC_sec_SRC_complex)
   YLR286C_translocate_1 -> YLR286C_translocate_2  (cytoplasm)

16569. Biding of YLR286C-SRPC-SRC to the translocator SEC61C SRCPC and SRC dissociation (YLR286C_co_translation_TC_sec_SEC61C_complex)
   2 H2O + 2 GTP + YLR286C_translocate_2 -> H+ + 2 phosphate + 2 GDP + YLR286C_translocate_3  (cytoplasm)

16570. Biding of YLR286C-SRPC-SRC to the translocator SEC61C alternative SRCPC and SRC dissociation (YLR286C_co_translation_TC_sec_SSH1C_complex)
   2 H2O + 2 GTP + YLR286C_translocate_2 -> H+ + 2 phosphate + 2 GDP + YLR286C_translocate_3  (cytoplasm)

16571. YLR286C_ERNG_NG_OSTC_complex ER N-glycosylation (YLR286C_ERNG_NG_sec_OSTC_complex)
   Glucose(3)Mannose(9)GlucoseNAc(2)-PP-dolichol + YLR286C -> dolichyl phosphate + YLR286C_G3M9  (endoplasmic reticulum)

16572. YLR286C_ERNG_FLI_NG_Cwh41p_complex ER Glycan trimming I (YLR286C_ERNG_FLI_NG_sec_Cwh41p_complex)
   H2O + YLR286C_G3M9 -> D-glucose + YLR286C_G2M9  (endoplasmic reticulum)

16573. YLR286C_ERNG_FLII_NG_Rot2p_complex ER Glycan trimming II (YLR286C_ERNG_FLII_NG_sec_Rot2p_complex)
   H2O + YLR286C_G2M9 -> D-glucose + YLR286C_G1M9  (endoplasmic reticulum)

16574. YLR286C_ERNG_FLIII_NG_Rot2p_complex ER Glycan trimming III (YLR286C_ERNG_FLIII_NG_sec_Rot2p_complex)
   H2O + YLR286C_G1M9 -> D-glucose + YLR286C_M9  (endoplasmic reticulum)

16575. YLR286C_ERNG_FLIV_NG_Mns1p_complex ER demanosylation I (YLR286C_ERNG_FLIV_NG_sec_Mns1p_complex)
   H2O + YLR286C_M9 -> D-mannose + YLR286C_M8  (endoplasmic reticulum)

16576. YLR286C_M8_s_COPII_normal_ERGL1A_sec_Sec12p_Sar1p_Sec23p_Sec24p_Erv29p_Bet1p_Bos1p_complex Pre budding complex forming for soluble proteins (YLR286C_COPII_normal_ERGL1A_sec_Sec12p_Sar1p_Sec23p_Sec24p_Erv29p_Bet1p_Bos1p_complex)
   H2O + GTP + YLR286C_M8 -> H+ + phosphate + GDP + YLR286C_M8_COP_coated  (endoplasmic reticulum)

16577. YLR286C M9 ERAD misfold sec Kar2p complex (YLR286C_misfold_ERAD_sec_Kar2p_complex)
   14 H2O + 14 ATP + YLR286C_M9 -> 14 H+ + 14 phosphate + 14 ADP + YLR286C_M9_misf  (endoplasmic reticulum)

16578. YLR286C M9 ERAD2B (YLR286C_ERAD2B)
   YLR286C_M9_misf -> YLR286C_M9_misf_G1  (endoplasmic reticulum)

16579. YLR286C_M9_ER demanosylation_s_ERAD3A_sec_Mns1p_complex (YLR286C_ERAD3A_sec_Mns1p_complex)
   H2O + YLR286C_M9_misf_G1 -> D-mannose + YLR286C_M9_misf_G2  (endoplasmic reticulum)

16580. YLR286C_M9_ERNG_FL_NG_Htm1p_Pdi1P complex ER demanosylation (YLR286C_ERAD4A_sec_Mnl1p_Pdi1p_complex)
   H2O + YLR286C_M9_misf_G2 -> D-mannose + YLR286C_M9_misf_G3  (endoplasmic reticulum)

16581. YLR286C M9 GPImisfoldII (YLR286C_ERAD5B)
   YLR286C_M9_misf_G3 -> YLR286C_M9_misf_G4  (endoplasmic reticulum)

16582. YLR286C_M9_Survaliancecplx formation of misfoled protein_Yos9p_Hrd3p_Hrd1p_Usa1p_Der1p (YLR286C_ERADL_sec_Cue1p_Ubc6p_Ubc7p_Yos9p_Hrd1p_Hrd3p_Der1p_Usa1p_complex)
   YLR286C_M9_misf_G4 -> YLR286C_M9_misf_G5  (endoplasmic reticulum)

16583. YLR286C M9 cycle accumulation (YLR286C_cycle_accumulation)
   YLR286C_M9_misf -> YLR286C_M9_misf2  (endoplasmic reticulum)

16584. YLR286C M9 cycle accumulation sec acc kar2p complex (YLR286C_cycle_accumulation_sec_acc_Kar2p_complex)
   140 H2O + 140 ATP + YLR286C_M9_misf2 -> 140 H+ + 140 phosphate + 140 ADP + YLR286C_M9_misfolding_acc  (endoplasmic reticulum)

16585. YLR299W signal peptide recognition (YLR299W_co_translation_TC_sec_SRPC_complex)
   YLR299W_peptide -> YLR299W_translocate_1  (cytoplasm)

16586. YLR299W signal peptide recognition (YLR299W_co_translation_TC_sec_SRC_complex)
   YLR299W_translocate_1 -> YLR299W_translocate_2  (cytoplasm)

16587. Biding of YLR299W-SRPC-SRC to the translocator SEC61C SRCPC and SRC dissociation (YLR299W_co_translation_TC_sec_SEC61C_complex)
   2 H2O + 2 GTP + YLR299W_translocate_2 -> H+ + 2 phosphate + 2 GDP + YLR299W_translocate_3  (cytoplasm)

16588. Biding of YLR299W-SRPC-SRC to the translocator SEC61C alternative SRCPC and SRC dissociation (YLR299W_co_translation_TC_sec_SSH1C_complex)
   2 H2O + 2 GTP + YLR299W_translocate_2 -> H+ + 2 phosphate + 2 GDP + YLR299W_translocate_3  (cytoplasm)

16589. YLR299W_ERNG_NG_OSTC_complex ER N-glycosylation (YLR299W_ERNG_NG_sec_OSTC_complex)
   6 Glucose(3)Mannose(9)GlucoseNAc(2)-PP-dolichol + YLR299W -> 6 dolichyl phosphate + YLR299W_G3M9  (endoplasmic reticulum)

16590. YLR299W_ERNG_FLI_NG_Cwh41p_complex ER Glycan trimming I (YLR299W_ERNG_FLI_NG_sec_Cwh41p_complex)
   6 H2O + YLR299W_G3M9 -> 6 D-glucose + YLR299W_G2M9  (endoplasmic reticulum)

16591. YLR299W_ERNG_FLII_NG_Rot2p_complex ER Glycan trimming II (YLR299W_ERNG_FLII_NG_sec_Rot2p_complex)
   6 H2O + YLR299W_G2M9 -> 6 D-glucose + YLR299W_G1M9  (endoplasmic reticulum)

16592. YLR299W_ERNG_FLIII_NG_Rot2p_complex ER Glycan trimming III (YLR299W_ERNG_FLIII_NG_sec_Rot2p_complex)
   6 H2O + YLR299W_G1M9 -> 6 D-glucose + YLR299W_M9  (endoplasmic reticulum)

16593. YLR299W_ERNG_FLIV_NG_Mns1p_complex ER demanosylation I (YLR299W_ERNG_FLIV_NG_sec_Mns1p_complex)
   6 H2O + YLR299W_M9 -> 6 D-mannose + YLR299W_M8  (endoplasmic reticulum)

16594. YLR299W_M8_COPII_TransM_ERGL1B_sec_Sec12p_Sar1p_Sec23p_Sec24p_Bet1p_Bos1p_complex Pre budding complex forming for soluble proteins (YLR299W_COPII_TransM_ERGL1B_sec_Sec12p_Sar1p_Sec23p_Sec24p_Bet1p_Bos1p_complex)
   H2O + GTP + YLR299W_M8 -> H+ + phosphate + GDP + YLR299W_M8_COP_coated  (endoplasmic reticulum)

16595. YLR299W M9 ERAD misfold sec Kar2p complex (YLR299W_misfold_ERAD_sec_Kar2p_complex)
   17 H2O + 17 ATP + YLR299W_M9 -> 17 H+ + 17 phosphate + 17 ADP + YLR299W_M9_misf  (endoplasmic reticulum)

16596. YLR299W M9 ERAD2B (YLR299W_ERAD2B)
   YLR299W_M9_misf -> YLR299W_M9_misf_G1  (endoplasmic reticulum)

16597. YLR299W_M9_ER demanosylation_s_ERAD3A_sec_Mns1p_complex (YLR299W_ERAD3A_sec_Mns1p_complex)
   6 H2O + YLR299W_M9_misf_G1 -> 6 D-mannose + YLR299W_M9_misf_G2  (endoplasmic reticulum)

16598. YLR299W_M9_ERNG_FL_NG_Htm1p_Pdi1P complex ER demanosylation (YLR299W_ERAD4A_sec_Mnl1p_Pdi1p_complex)
   6 H2O + YLR299W_M9_misf_G2 -> 6 D-mannose + YLR299W_M9_misf_G3  (endoplasmic reticulum)

16599. YLR299W M9 GPImisfoldII (YLR299W_ERAD5B)
   YLR299W_M9_misf_G3 -> YLR299W_M9_misf_G4  (endoplasmic reticulum)

16600. YLR299W_M9_Survaliancecplx formation of misfoled protein_Yos9p_Hrd3p_Hrd1p_Usa1p_Der1p (YLR299W_ERADL_sec_Cue1p_Ubc6p_Ubc7p_Yos9p_Hrd1p_Hrd3p_Der1p_Usa1p_complex)
   YLR299W_M9_misf_G4 -> YLR299W_M9_misf_G5  (endoplasmic reticulum)

16601. YLR299W M9 cycle accumulation (YLR299W_cycle_accumulation)
   YLR299W_M9_misf -> YLR299W_M9_misf2  (endoplasmic reticulum)

16602. YLR299W M9 cycle accumulation sec acc kar2p complex (YLR299W_cycle_accumulation_sec_acc_Kar2p_complex)
   170 H2O + 170 ATP + YLR299W_M9_misf2 -> 170 H+ + 170 phosphate + 170 ADP + YLR299W_M9_misfolding_acc  (endoplasmic reticulum)

16603. YLR300W signal peptide recognition (YLR300W_co_translation_TC_sec_SRPC_complex)
   YLR300W_peptide -> YLR300W_translocate_1  (cytoplasm)

16604. YLR300W signal peptide recognition (YLR300W_co_translation_TC_sec_SRC_complex)
   YLR300W_translocate_1 -> YLR300W_translocate_2  (cytoplasm)

16605. Biding of YLR300W-SRPC-SRC to the translocator SEC61C SRCPC and SRC dissociation (YLR300W_co_translation_TC_sec_SEC61C_complex)
   2 H2O + 2 GTP + YLR300W_translocate_2 -> H+ + 2 phosphate + 2 GDP + YLR300W_translocate_3  (cytoplasm)

16606. Biding of YLR300W-SRPC-SRC to the translocator SEC61C alternative SRCPC and SRC dissociation (YLR300W_co_translation_TC_sec_SSH1C_complex)
   2 H2O + 2 GTP + YLR300W_translocate_2 -> H+ + 2 phosphate + 2 GDP + YLR300W_translocate_3  (cytoplasm)

16607. YLR300W_ERNG_NG_OSTC_complex ER N-glycosylation (YLR300W_ERNG_NG_sec_OSTC_complex)
   2 Glucose(3)Mannose(9)GlucoseNAc(2)-PP-dolichol + YLR300W -> 2 dolichyl phosphate + YLR300W_G3M9  (endoplasmic reticulum)

16608. YLR300W_ERNG_FLI_NG_Cwh41p_complex ER Glycan trimming I (YLR300W_ERNG_FLI_NG_sec_Cwh41p_complex)
   2 H2O + YLR300W_G3M9 -> 2 D-glucose + YLR300W_G2M9  (endoplasmic reticulum)

16609. YLR300W_ERNG_FLII_NG_Rot2p_complex ER Glycan trimming II (YLR300W_ERNG_FLII_NG_sec_Rot2p_complex)
   2 H2O + YLR300W_G2M9 -> 2 D-glucose + YLR300W_G1M9  (endoplasmic reticulum)

16610. YLR300W_ERNG_FLIII_NG_Rot2p_complex ER Glycan trimming III (YLR300W_ERNG_FLIII_NG_sec_Rot2p_complex)
   2 H2O + YLR300W_G1M9 -> 2 D-glucose + YLR300W_M9  (endoplasmic reticulum)

16611. YLR300W_ERNG_FLIV_NG_Mns1p_complex ER demanosylation I (YLR300W_ERNG_FLIV_NG_sec_Mns1p_complex)
   2 H2O + YLR300W_M9 -> 2 D-mannose + YLR300W_M8  (endoplasmic reticulum)

16612. YLR300W_M8_s_COPII_normal_ERGL1A_sec_Sec12p_Sar1p_Sec23p_Sec24p_Erv29p_Bet1p_Bos1p_complex Pre budding complex forming for soluble proteins (YLR300W_COPII_normal_ERGL1A_sec_Sec12p_Sar1p_Sec23p_Sec24p_Erv29p_Bet1p_Bos1p_complex)
   H2O + GTP + YLR300W_M8 -> H+ + phosphate + GDP + YLR300W_M8_COP_coated  (endoplasmic reticulum)

16613. YLR300W M9 ERAD misfold sec Kar2p complex (YLR300W_misfold_ERAD_sec_Kar2p_complex)
   11 H2O + 11 ATP + YLR300W_M9 -> 11 H+ + 11 phosphate + 11 ADP + YLR300W_M9_misf  (endoplasmic reticulum)

16614. YLR300W M9 ERAD2B (YLR300W_ERAD2B)
   YLR300W_M9_misf -> YLR300W_M9_misf_G1  (endoplasmic reticulum)

16615. YLR300W_M9_ER demanosylation_s_ERAD3A_sec_Mns1p_complex (YLR300W_ERAD3A_sec_Mns1p_complex)
   2 H2O + YLR300W_M9_misf_G1 -> 2 D-mannose + YLR300W_M9_misf_G2  (endoplasmic reticulum)

16616. YLR300W_M9_ERNG_FL_NG_Htm1p_Pdi1P complex ER demanosylation (YLR300W_ERAD4A_sec_Mnl1p_Pdi1p_complex)
   2 H2O + YLR300W_M9_misf_G2 -> 2 D-mannose + YLR300W_M9_misf_G3  (endoplasmic reticulum)

16617. YLR300W M9 GPImisfoldII (YLR300W_ERAD5B)
   YLR300W_M9_misf_G3 -> YLR300W_M9_misf_G4  (endoplasmic reticulum)

16618. YLR300W_M9_Survaliancecplx formation of misfoled protein_Yos9p_Hrd3p_Hrd1p_Usa1p_Der1p (YLR300W_ERADL_sec_Cue1p_Ubc6p_Ubc7p_Yos9p_Hrd1p_Hrd3p_Der1p_Usa1p_complex)
   YLR300W_M9_misf_G4 -> YLR300W_M9_misf_G5  (endoplasmic reticulum)

16619. YLR300W M9 cycle accumulation (YLR300W_cycle_accumulation)
   YLR300W_M9_misf -> YLR300W_M9_misf2  (endoplasmic reticulum)

16620. YLR300W M9 cycle accumulation sec acc kar2p complex (YLR300W_cycle_accumulation_sec_acc_Kar2p_complex)
   110 H2O + 110 ATP + YLR300W_M9_misf2 -> 110 H+ + 110 phosphate + 110 ADP + YLR300W_M9_misfolding_acc  (endoplasmic reticulum)

16621. YLR303W folding into c (YLR303W_folding_c)
   YLR303W_peptide -> YLR303W_folding  (cytoplasm)

16622. YLR303W Misfolding (YLR303W_misfold_c)
   YLR303W_folding -> YLR303W_misfolding  (cytoplasm)

16623. YLR303W Misfolding (YLR303W_degradation_misfolding_c)
   YLR303W_misfolding -> YLR303W_subunit  (cytoplasm)

16624. r_YLR303W_subunit_degradation
   577 H2O + 577 ATP + YLR303W_subunit -> 577 H+ + 577 phosphate + 27 L-glutamate + 3 L-methionine + 39 L-alanine + 18 L-glutamine + 577 ADP + 21 L-aspartate + 42 L-glycine + 12 L-arginine + 22 L-asparagine + 29 L-serine + L-cysteine + 16 L-histidine + 24 L-isoleucine + 22 L-proline + 24 L-threonine + 4 L-tryptophan + 20 L-tyrosine + 35 L-leucine + 27 L-lysine + 26 L-phenylalanine + 33 L-valine  (cytoplasm)

16625. YLR304C folding into c (YLR304C_folding_c)
   YLR304C_peptide -> YLR304C_folding  (cytoplasm)

16626. YLR304C Misfolding (YLR304C_misfold_c)
   YLR304C_folding -> YLR304C_misfolding  (cytoplasm)

16627. YLR304C Misfolding (YLR304C_degradation_misfolding_c)
   YLR304C_misfolding -> YLR304C_subunit  (cytoplasm)

16628. r_YLR304C_subunit_degradation
   1011 H2O + 1011 ATP + YLR304C_subunit -> 1011 H+ + 1011 phosphate + 37 L-glutamate + 17 L-methionine + 67 L-alanine + 22 L-glutamine + 1011 ADP + 57 L-aspartate + 70 L-glycine + 33 L-arginine + 42 L-asparagine + 37 L-serine + 7 L-cysteine + 17 L-histidine + 52 L-isoleucine + 42 L-proline + 47 L-threonine + 10 L-tryptophan + 23 L-tyrosine + 61 L-leucine + 64 L-lysine + 28 L-phenylalanine + 46 L-valine  (cytoplasm)

16629. YLR305C_Post_translation_PSTA_sec_RAC_complex
   YLR305C_peptide -> YLR305C_translocate_1  (cytoplasm)

16630. YLR305C_Post_translation_PSTA_sec_Ssa1_Ydj1_Snl1_complex
   H2O + ATP + YLR305C_translocate_1 -> H+ + phosphate + ADP + YLR305C_translocate_2  (cytoplasm)

16631. YLR305C_Post_translation_PSTA_sec_SEC61SEC63C_complex
   YLR305C_translocate_2 -> YLR305C_translocate_3  (cytoplasm)

16632. YLR307W signal peptide recognition (YLR307W_co_translation_TC_sec_SRPC_complex)
   YLR307W_peptide -> YLR307W_translocate_1  (cytoplasm)

16633. YLR307W signal peptide recognition (YLR307W_co_translation_TC_sec_SRC_complex)
   YLR307W_translocate_1 -> YLR307W_translocate_2  (cytoplasm)

16634. Biding of YLR307W-SRPC-SRC to the translocator SEC61C SRCPC and SRC dissociation (YLR307W_co_translation_TC_sec_SEC61C_complex)
   2 H2O + 2 GTP + YLR307W_translocate_2 -> H+ + 2 phosphate + 2 GDP + YLR307W_translocate_3  (cytoplasm)

16635. Biding of YLR307W-SRPC-SRC to the translocator SEC61C alternative SRCPC and SRC dissociation (YLR307W_co_translation_TC_sec_SSH1C_complex)
   2 H2O + 2 GTP + YLR307W_translocate_2 -> H+ + 2 phosphate + 2 GDP + YLR307W_translocate_3  (cytoplasm)

16636. YLR307W_ERNG_NG_OSTC_complex ER N-glycosylation (YLR307W_ERNG_NG_sec_OSTC_complex)
   4 Glucose(3)Mannose(9)GlucoseNAc(2)-PP-dolichol + YLR307W -> 4 dolichyl phosphate + YLR307W_G3M9  (endoplasmic reticulum)

16637. YLR307W_ERNG_FLI_NG_Cwh41p_complex ER Glycan trimming I (YLR307W_ERNG_FLI_NG_sec_Cwh41p_complex)
   4 H2O + YLR307W_G3M9 -> 4 D-glucose + YLR307W_G2M9  (endoplasmic reticulum)

16638. YLR307W_ERNG_FLII_NG_Rot2p_complex ER Glycan trimming II (YLR307W_ERNG_FLII_NG_sec_Rot2p_complex)
   4 H2O + YLR307W_G2M9 -> 4 D-glucose + YLR307W_G1M9  (endoplasmic reticulum)

16639. YLR307W_ERNG_FLIII_NG_Rot2p_complex ER Glycan trimming III (YLR307W_ERNG_FLIII_NG_sec_Rot2p_complex)
   4 H2O + YLR307W_G1M9 -> 4 D-glucose + YLR307W_M9  (endoplasmic reticulum)

16640. YLR307W_ERNG_FLIV_NG_Mns1p_complex ER demanosylation I (YLR307W_ERNG_FLIV_NG_sec_Mns1p_complex)
   4 H2O + YLR307W_M9 -> 4 D-mannose + YLR307W_M8  (endoplasmic reticulum)

16641. YLR307W_M8_s_COPII_normal_ERGL1A_sec_Sec12p_Sar1p_Sec23p_Sec24p_Erv29p_Bet1p_Bos1p_complex Pre budding complex forming for soluble proteins (YLR307W_COPII_normal_ERGL1A_sec_Sec12p_Sar1p_Sec23p_Sec24p_Erv29p_Bet1p_Bos1p_complex)
   H2O + GTP + YLR307W_M8 -> H+ + phosphate + GDP + YLR307W_M8_COP_coated  (endoplasmic reticulum)

16642. YLR307W M9 ERAD misfold sec Kar2p complex (YLR307W_misfold_ERAD_sec_Kar2p_complex)
   8 H2O + 8 ATP + YLR307W_M9 -> 8 H+ + 8 phosphate + 8 ADP + YLR307W_M9_misf  (endoplasmic reticulum)

16643. YLR307W M9 ERAD2B (YLR307W_ERAD2B)
   YLR307W_M9_misf -> YLR307W_M9_misf_G1  (endoplasmic reticulum)

16644. YLR307W_M9_ER demanosylation_s_ERAD3A_sec_Mns1p_complex (YLR307W_ERAD3A_sec_Mns1p_complex)
   4 H2O + YLR307W_M9_misf_G1 -> 4 D-mannose + YLR307W_M9_misf_G2  (endoplasmic reticulum)

16645. YLR307W_M9_ERNG_FL_NG_Htm1p_Pdi1P complex ER demanosylation (YLR307W_ERAD4A_sec_Mnl1p_Pdi1p_complex)
   4 H2O + YLR307W_M9_misf_G2 -> 4 D-mannose + YLR307W_M9_misf_G3  (endoplasmic reticulum)

16646. YLR307W M9 GPImisfoldII (YLR307W_ERAD5B)
   YLR307W_M9_misf_G3 -> YLR307W_M9_misf_G4  (endoplasmic reticulum)

16647. YLR307W_M9_Survaliancecplx formation of misfoled protein_Yos9p_Hrd3p_Hrd1p_Usa1p_Der1p (YLR307W_ERADL_sec_Cue1p_Ubc6p_Ubc7p_Yos9p_Hrd1p_Hrd3p_Der1p_Usa1p_complex)
   YLR307W_M9_misf_G4 -> YLR307W_M9_misf_G5  (endoplasmic reticulum)

16648. YLR307W M9 cycle accumulation (YLR307W_cycle_accumulation)
   YLR307W_M9_misf -> YLR307W_M9_misf2  (endoplasmic reticulum)

16649. YLR307W M9 cycle accumulation sec acc kar2p complex (YLR307W_cycle_accumulation_sec_acc_Kar2p_complex)
   80 H2O + 80 ATP + YLR307W_M9_misf2 -> 80 H+ + 80 phosphate + 80 ADP + YLR307W_M9_misfolding_acc  (endoplasmic reticulum)

16650. YLR308W signal peptide recognition (YLR308W_co_translation_TC_sec_SRPC_complex)
   YLR308W_peptide -> YLR308W_translocate_1  (cytoplasm)

16651. YLR308W signal peptide recognition (YLR308W_co_translation_TC_sec_SRC_complex)
   YLR308W_translocate_1 -> YLR308W_translocate_2  (cytoplasm)

16652. Biding of YLR308W-SRPC-SRC to the translocator SEC61C SRCPC and SRC dissociation (YLR308W_co_translation_TC_sec_SEC61C_complex)
   2 H2O + 2 GTP + YLR308W_translocate_2 -> H+ + 2 phosphate + 2 GDP + YLR308W_translocate_3  (cytoplasm)

16653. Biding of YLR308W-SRPC-SRC to the translocator SEC61C alternative SRCPC and SRC dissociation (YLR308W_co_translation_TC_sec_SSH1C_complex)
   2 H2O + 2 GTP + YLR308W_translocate_2 -> H+ + 2 phosphate + 2 GDP + YLR308W_translocate_3  (cytoplasm)

16654. YLR308W_ERNG_NG_OSTC_complex ER N-glycosylation (YLR308W_ERNG_NG_sec_OSTC_complex)
   5 Glucose(3)Mannose(9)GlucoseNAc(2)-PP-dolichol + YLR308W -> 5 dolichyl phosphate + YLR308W_G3M9  (endoplasmic reticulum)

16655. YLR308W_ERNG_FLI_NG_Cwh41p_complex ER Glycan trimming I (YLR308W_ERNG_FLI_NG_sec_Cwh41p_complex)
   5 H2O + YLR308W_G3M9 -> 5 D-glucose + YLR308W_G2M9  (endoplasmic reticulum)

16656. YLR308W_ERNG_FLII_NG_Rot2p_complex ER Glycan trimming II (YLR308W_ERNG_FLII_NG_sec_Rot2p_complex)
   5 H2O + YLR308W_G2M9 -> 5 D-glucose + YLR308W_G1M9  (endoplasmic reticulum)

16657. YLR308W_ERNG_FLIII_NG_Rot2p_complex ER Glycan trimming III (YLR308W_ERNG_FLIII_NG_sec_Rot2p_complex)
   5 H2O + YLR308W_G1M9 -> 5 D-glucose + YLR308W_M9  (endoplasmic reticulum)

16658. YLR308W_ERNG_FLIV_NG_Mns1p_complex ER demanosylation I (YLR308W_ERNG_FLIV_NG_sec_Mns1p_complex)
   5 H2O + YLR308W_M9 -> 5 D-mannose + YLR308W_M8  (endoplasmic reticulum)

16659. YLR308W_M8_s_COPII_normal_ERGL1A_sec_Sec12p_Sar1p_Sec23p_Sec24p_Erv29p_Bet1p_Bos1p_complex Pre budding complex forming for soluble proteins (YLR308W_COPII_normal_ERGL1A_sec_Sec12p_Sar1p_Sec23p_Sec24p_Erv29p_Bet1p_Bos1p_complex)
   H2O + GTP + YLR308W_M8 -> H+ + phosphate + GDP + YLR308W_M8_COP_coated  (endoplasmic reticulum)

16660. YLR308W M9 ERAD misfold sec Kar2p complex (YLR308W_misfold_ERAD_sec_Kar2p_complex)
   8 H2O + 8 ATP + YLR308W_M9 -> 8 H+ + 8 phosphate + 8 ADP + YLR308W_M9_misf  (endoplasmic reticulum)

16661. YLR308W M9 ERAD2B (YLR308W_ERAD2B)
   YLR308W_M9_misf -> YLR308W_M9_misf_G1  (endoplasmic reticulum)

16662. YLR308W_M9_ER demanosylation_s_ERAD3A_sec_Mns1p_complex (YLR308W_ERAD3A_sec_Mns1p_complex)
   5 H2O + YLR308W_M9_misf_G1 -> 5 D-mannose + YLR308W_M9_misf_G2  (endoplasmic reticulum)

16663. YLR308W_M9_ERNG_FL_NG_Htm1p_Pdi1P complex ER demanosylation (YLR308W_ERAD4A_sec_Mnl1p_Pdi1p_complex)
   5 H2O + YLR308W_M9_misf_G2 -> 5 D-mannose + YLR308W_M9_misf_G3  (endoplasmic reticulum)

16664. YLR308W M9 GPImisfoldII (YLR308W_ERAD5B)
   YLR308W_M9_misf_G3 -> YLR308W_M9_misf_G4  (endoplasmic reticulum)

16665. YLR308W_M9_Survaliancecplx formation of misfoled protein_Yos9p_Hrd3p_Hrd1p_Usa1p_Der1p (YLR308W_ERADL_sec_Cue1p_Ubc6p_Ubc7p_Yos9p_Hrd1p_Hrd3p_Der1p_Usa1p_complex)
   YLR308W_M9_misf_G4 -> YLR308W_M9_misf_G5  (endoplasmic reticulum)

16666. YLR308W M9 cycle accumulation (YLR308W_cycle_accumulation)
   YLR308W_M9_misf -> YLR308W_M9_misf2  (endoplasmic reticulum)

16667. YLR308W M9 cycle accumulation sec acc kar2p complex (YLR308W_cycle_accumulation_sec_acc_Kar2p_complex)
   80 H2O + 80 ATP + YLR308W_M9_misf2 -> 80 H+ + 80 phosphate + 80 ADP + YLR308W_M9_misfolding_acc  (endoplasmic reticulum)

16668. YLR345W folding into c (YLR345W_folding_c)
   YLR345W_peptide -> YLR345W_folding  (cytoplasm)

16669. YLR345W Misfolding (YLR345W_misfold_c)
   YLR345W_folding -> YLR345W_misfolding  (cytoplasm)

16670. YLR345W Misfolding (YLR345W_degradation_misfolding_c)
   YLR345W_misfolding -> YLR345W_subunit  (cytoplasm)

16671. r_YLR345W_subunit_degradation
   661 H2O + 661 ATP + YLR345W_subunit -> 661 H+ + 661 phosphate + 38 L-glutamate + 15 L-methionine + 22 L-alanine + 16 L-glutamine + 661 ADP + 32 L-aspartate + 24 L-glycine + 27 L-arginine + 29 L-asparagine + 39 L-serine + 6 L-cysteine + 14 L-histidine + 35 L-isoleucine + 17 L-proline + 27 L-threonine + 3 L-tryptophan + 21 L-tyrosine + 55 L-leucine + 35 L-lysine + 21 L-phenylalanine + 34 L-valine  (cytoplasm)

16672. YLR351C folding into c (YLR351C_folding_c)
   YLR351C_peptide -> YLR351C_folding  (cytoplasm)

16673. YLR351C Misfolding (YLR351C_misfold_c)
   YLR351C_folding -> YLR351C_misfolding  (cytoplasm)

16674. YLR351C Misfolding (YLR351C_degradation_misfolding_c)
   YLR351C_misfolding -> YLR351C_subunit  (cytoplasm)

16675. r_YLR351C_subunit_degradation
   378 H2O + 378 ATP + YLR351C_subunit -> 378 H+ + 378 phosphate + 18 L-glutamate + 8 L-methionine + 21 L-alanine + 10 L-glutamine + 378 ADP + 16 L-aspartate + 15 L-glycine + 13 L-arginine + 12 L-asparagine + 26 L-serine + 3 L-cysteine + 8 L-histidine + 21 L-isoleucine + 17 L-proline + 14 L-threonine + L-tryptophan + 11 L-tyrosine + 22 L-leucine + 21 L-lysine + 14 L-phenylalanine + 21 L-valine  (cytoplasm)

16676. YLR359W folding into c (YLR359W_folding_c)
   YLR359W_peptide -> YLR359W_folding  (cytoplasm)

16677. YLR359W Misfolding (YLR359W_misfold_c)
   YLR359W_folding -> YLR359W_misfolding  (cytoplasm)

16678. YLR359W Misfolding (YLR359W_degradation_misfolding_c)
   YLR359W_misfolding -> YLR359W_subunit  (cytoplasm)

16679. r_YLR359W_subunit_degradation
   626 H2O + 626 ATP + YLR359W_subunit -> 626 H+ + 626 phosphate + 37 L-glutamate + 12 L-methionine + 46 L-alanine + 18 L-glutamine + 626 ADP + 28 L-aspartate + 20 L-glycine + 31 L-arginine + 19 L-asparagine + 29 L-serine + 4 L-cysteine + 12 L-histidine + 30 L-isoleucine + 17 L-proline + 29 L-threonine + 7 L-tryptophan + 10 L-tyrosine + 50 L-leucine + 27 L-lysine + 22 L-phenylalanine + 35 L-valine  (cytoplasm)

16680. YLR372W_Post_translation_PSTA_sec_RAC_complex
   YLR372W_peptide -> YLR372W_translocate_1  (cytoplasm)

16681. YLR372W_Post_translation_PSTA_sec_Ssa1_Ydj1_Snl1_complex
   H2O + ATP + YLR372W_translocate_1 -> H+ + phosphate + ADP + YLR372W_translocate_2  (cytoplasm)

16682. YLR372W_Post_translation_PSTA_sec_SEC61SEC63C_complex
   YLR372W_translocate_2 -> YLR372W_translocate_3  (cytoplasm)

16683. YLR377C folding into c (YLR377C_folding_c)
   YLR377C_peptide -> YLR377C_folding  (cytoplasm)

16684. YLR377C Misfolding (YLR377C_misfold_c)
   YLR377C_folding -> YLR377C_misfolding  (cytoplasm)

16685. YLR377C Misfolding (YLR377C_degradation_misfolding_c)
   YLR377C_misfolding -> YLR377C_subunit  (cytoplasm)

16686. r_YLR377C_subunit_degradation
   452 H2O + 452 ATP + YLR377C_subunit -> 452 H+ + 452 phosphate + 16 L-glutamate + 8 L-methionine + 23 L-alanine + 11 L-glutamine + 452 ADP + 24 L-aspartate + 30 L-glycine + 15 L-arginine + 19 L-asparagine + 24 L-serine + 5 L-cysteine + 8 L-histidine + 25 L-isoleucine + 15 L-proline + 21 L-threonine + 2 L-tryptophan + 9 L-tyrosine + 34 L-leucine + 18 L-lysine + 20 L-phenylalanine + 22 L-valine  (cytoplasm)

16687. YLR386W_Post_translation_PSTA_sec_RAC_complex
   YLR386W_peptide -> YLR386W_translocate_1  (cytoplasm)

16688. YLR386W_Post_translation_PSTA_sec_Ssa1_Ydj1_Snl1_complex
   H2O + ATP + YLR386W_translocate_1 -> H+ + phosphate + ADP + YLR386W_translocate_2  (cytoplasm)

16689. YLR386W_Post_translation_PSTA_sec_SEC61SEC63C_complex
   YLR386W_translocate_2 -> YLR386W_translocate_3  (cytoplasm)

16690. YLR410W folding into c (YLR410W_folding_c)
   YLR410W_peptide -> YLR410W_folding  (cytoplasm)

16691. YLR410W Misfolding (YLR410W_misfold_c)
   YLR410W_folding -> YLR410W_misfolding  (cytoplasm)

16692. YLR410W Misfolding (YLR410W_degradation_misfolding_c)
   YLR410W_misfolding -> YLR410W_subunit  (cytoplasm)

16693. r_YLR410W_subunit_degradation
   1489 H2O + 1489 ATP + YLR410W_subunit -> 1489 H+ + 1489 phosphate + 82 L-glutamate + 30 L-methionine + 56 L-alanine + 35 L-glutamine + 1489 ADP + 72 L-aspartate + 56 L-glycine + 54 L-arginine + 67 L-asparagine + 101 L-serine + 11 L-cysteine + 26 L-histidine + 76 L-isoleucine + 65 L-proline + 58 L-threonine + 10 L-tryptophan + 28 L-tyrosine + 100 L-leucine + 113 L-lysine + 46 L-phenylalanine + 61 L-valine  (cytoplasm)

16694. YLR432W folding into c (YLR432W_folding_c)
   YLR432W_peptide -> YLR432W_folding  (cytoplasm)

16695. YLR432W Misfolding (YLR432W_misfold_c)
   YLR432W_folding -> YLR432W_misfolding  (cytoplasm)

16696. YLR432W Misfolding (YLR432W_degradation_misfolding_c)
   YLR432W_misfolding -> YLR432W_subunit  (cytoplasm)

16697. r_YLR432W_subunit_degradation
   679 H2O + 679 ATP + YLR432W_subunit -> 679 H+ + 679 phosphate + 27 L-glutamate + 21 L-methionine + 36 L-alanine + 22 L-glutamine + 679 ADP + 27 L-aspartate + 53 L-glycine + 21 L-arginine + 28 L-asparagine + 40 L-serine + 7 L-cysteine + 7 L-histidine + 32 L-isoleucine + 16 L-proline + 35 L-threonine + L-tryptophan + 13 L-tyrosine + 49 L-leucine + 33 L-lysine + 20 L-phenylalanine + 36 L-valine  (cytoplasm)

16698. YLR438W folding into c (YLR438W_folding_c)
   YLR438W_peptide -> YLR438W_folding  (cytoplasm)

16699. YLR438W Misfolding (YLR438W_misfold_c)
   YLR438W_folding -> YLR438W_misfolding  (cytoplasm)

16700. YLR438W Misfolding (YLR438W_degradation_misfolding_c)
   YLR438W_misfolding -> YLR438W_subunit  (cytoplasm)

16701. r_YLR438W_subunit_degradation
   551 H2O + 551 ATP + YLR438W_subunit -> 551 H+ + 551 phosphate + 25 L-glutamate + 7 L-methionine + 43 L-alanine + 13 L-glutamine + 551 ADP + 19 L-aspartate + 33 L-glycine + 12 L-arginine + 13 L-asparagine + 29 L-serine + 8 L-cysteine + 20 L-histidine + 30 L-isoleucine + 22 L-proline + 20 L-threonine + 4 L-tryptophan + 11 L-tyrosine + 44 L-leucine + 27 L-lysine + 17 L-phenylalanine + 28 L-valine  (cytoplasm)

16702. YLR446W folding into c (YLR446W_folding_c)
   YLR446W_peptide -> YLR446W_folding  (cytoplasm)

16703. YLR446W Misfolding (YLR446W_misfold_c)
   YLR446W_folding -> YLR446W_misfolding  (cytoplasm)

16704. YLR446W Misfolding (YLR446W_degradation_misfolding_c)
   YLR446W_misfolding -> YLR446W_subunit  (cytoplasm)

16705. r_YLR446W_subunit_degradation
   562 H2O + 562 ATP + YLR446W_subunit -> 562 H+ + 562 phosphate + 28 L-glutamate + 7 L-methionine + 26 L-alanine + 18 L-glutamine + 562 ADP + 15 L-aspartate + 19 L-glycine + 12 L-arginine + 33 L-asparagine + 33 L-serine + 11 L-cysteine + 9 L-histidine + 47 L-isoleucine + 16 L-proline + 23 L-threonine + 3 L-tryptophan + 17 L-tyrosine + 42 L-leucine + 22 L-lysine + 28 L-phenylalanine + 25 L-valine  (cytoplasm)

16706. YLR447C_Post_translation_PSTA_sec_RAC_complex
   YLR447C_peptide -> YLR447C_translocate_1  (cytoplasm)

16707. YLR447C_Post_translation_PSTA_sec_Ssa1_Ydj1_Snl1_complex
   H2O + ATP + YLR447C_translocate_1 -> H+ + phosphate + ADP + YLR447C_translocate_2  (cytoplasm)

16708. YLR447C_Post_translation_PSTA_sec_SEC61SEC63C_complex
   YLR447C_translocate_2 -> YLR447C_translocate_3  (cytoplasm)

16709. YLR450W signal peptide recognition (YLR450W_co_translation_TC_sec_SRPC_complex)
   YLR450W_peptide -> YLR450W_translocate_1  (cytoplasm)

16710. YLR450W signal peptide recognition (YLR450W_co_translation_TC_sec_SRC_complex)
   YLR450W_translocate_1 -> YLR450W_translocate_2  (cytoplasm)

16711. Biding of YLR450W-SRPC-SRC to the translocator SEC61C SRCPC and SRC dissociation (YLR450W_co_translation_TC_sec_SEC61C_complex)
   2 H2O + 2 GTP + YLR450W_translocate_2 -> H+ + 2 phosphate + 2 GDP + YLR450W_translocate_3  (cytoplasm)

16712. Biding of YLR450W-SRPC-SRC to the translocator SEC61C alternative SRCPC and SRC dissociation (YLR450W_co_translation_TC_sec_SSH1C_complex)
   2 H2O + 2 GTP + YLR450W_translocate_2 -> H+ + 2 phosphate + 2 GDP + YLR450W_translocate_3  (cytoplasm)

16713. YLR450W_ERNG_NG_OSTC_complex ER N-glycosylation (YLR450W_ERNG_NG_sec_OSTC_complex)
   2 Glucose(3)Mannose(9)GlucoseNAc(2)-PP-dolichol + YLR450W -> 2 dolichyl phosphate + YLR450W_G3M9  (endoplasmic reticulum)